# RNA degradation - Micrococcus sp. HOU01
KEGG pathway micu03018
Organism: Micrococcus sp. HOU01 (Prokaryotes > Bacteria > Actinomycetota > Micrococcus)
Derived from the reference map by orthology, which does not show that the pathway is active here.
Only part of this genome's gene assignments is listed here.
Class: Genetic Information Processing > Folding, sorting and degradation

The correct processing, quality control and turnover of cellular RNA molecules are critical to many aspects in the expression of genetic information. In eukaryotes, two major pathways of mRNA decay exist and both pathways are initiated by poly(A) shortening of the mRNA. In the 5' to 3' pathway, this is followed by decapping which then permits the 5' to 3' exonucleolytic degradation of transcripts. In the 3' to 5' pathway, the exosome, a large multisubunit complex, plays a key role. The exosome exists in archaeal cells, too. In bacteria, endoribonuclease E, a key enzyme involved in RNA decay and processing, organizes a protein complex called degradosome. RNase E or R interacts with the phosphate-dependent exoribonuclease polynucleotide phosphorylase, DEAD-box helicases, and additional factors in the RNA-degrading complex.

[Genes]
* eno (SOY78_10270): enolase 1/2/3 [K01689; EC 4.2.1.11]
* rho (SOY78_08590): transcription termination factor Rho [K03628]
* dnaK (SOY78_03130): molecular chaperone DnaK [K04043]
* groL (SOY78_04280): chaperonin GroEL [K04077; EC 5.6.1.7]
* groL (SOY78_10690): chaperonin GroEL [K04077; EC 5.6.1.7]
* SOY78_03690: DEAD/DEAH box helicase [K05592; EC 5.6.2.7]
* ppk2 (SOY78_04045): polyphosphate kinase [K22468; EC 2.7.4.34]
* ppk2 (SOY78_07895): polyphosphate kinase [K22468; EC 2.7.4.34]
